Pathway: Fatty acid metabolism - Endozoicomonas sp. GU-1
KEGG pathway eng01212
Organism: Endozoicomonas sp. GU-1 (Prokaryotes > Bacteria > other Gammaproteobacteria > Endozoicomonas)
Genes are placed on KEGG's reference pathway by orthology. The organism may not use every step.
Only part of this genome's gene assignments is listed here.
Class: Pathway map

Fatty acid biosynthesis, elongation (module M00083, complete in this genome)
1. Acetyl-[acyl-carrier protein] + Malonyl-[acyl-carrier protein] => Acetoacetyl-[acp]. Acetyl-[acyl-carrier protein] + Malonyl-[acyl-carrier protein] <=> Acetoacetyl-[acp] + CO2 + Acyl-carrier protein (R04355, EC 2.3.1.179, 2.3.1.41). Catalysed by 3-oxoacyl-[acyl-carrier-protein] synthase I: fabB (O2T12_12635); 3-oxoacyl-[acyl-carrier-protein] synthase II: fabF (O2T12_09665).
2. Acetoacetyl-[acp] => (3R)-3-Hydroxybutanoyl-[acyl-carrier protein]. (3R)-3-Hydroxybutanoyl-[acyl-carrier protein] + NADP+ <=> Acetoacetyl-[acp] + NADPH + H+ (R04533, EC 1.1.1.100). Catalysed by 3-oxoacyl-[acyl-carrier protein] reductase: O2T12_05960, fabG (O2T12_09655), O2T12_20185.
3. (3R)-3-Hydroxybutanoyl-[acyl-carrier protein] => But-2-enoyl-[acyl-carrier protein]. (3R)-3-Hydroxybutanoyl-[acyl-carrier protein] <=> But-2-enoyl-[acyl-carrier protein] + H2O (R04428, EC 4.2.1.59). Catalysed by 3-hydroxyacyl-[acyl-carrier protein] dehydratase / trans-2-decenoyl-[acyl-carrier protein] isomerase: fabA (O2T12_12640); 3-hydroxyacyl-[acyl-carrier-protein] dehydratase: fabZ (O2T12_12135).
4. But-2-enoyl-[acyl-carrier protein] => Butyryl-[acp]. Butyryl-[acp] + NAD+ <=> But-2-enoyl-[acyl-carrier protein] + NADH + H+ (R04429, EC 1.3.1.9). Catalysed by enoyl-[acyl-carrier protein] reductase / trans-2-enoyl-CoA reductase (NAD+): O2T12_11445.
5. Butyryl-[acp] + Malonyl-[acyl-carrier protein] => 3-Oxohexanoyl-[acp]. Butyryl-[acp] + Malonyl-[acyl-carrier protein] <=> 3-Oxohexanoyl-[acp] + CO2 + Acyl-carrier protein (R04952, EC 2.3.1.179, 2.3.1.41). Catalysed by 3-oxoacyl-[acyl-carrier-protein] synthase I: fabB; 3-oxoacyl-[acyl-carrier-protein] synthase II: fabF.
6. 3-Oxohexanoyl-[acp] => (3R)-3-Hydroxyhexanoyl-[acyl-carrier protein]. (3R)-3-Hydroxyhexanoyl-[acyl-carrier protein] + NADP+ <=> 3-Oxohexanoyl-[acp] + NADPH + H+ (R04953, EC 1.1.1.100). Catalysed by 3-oxoacyl-[acyl-carrier protein] reductase: O2T12_05960, fabG, O2T12_20185.
7. (3R)-3-Hydroxyhexanoyl-[acyl-carrier protein] => trans-Hex-2-enoyl-[acp]. (3R)-3-Hydroxyhexanoyl-[acyl-carrier protein] <=> trans-Hex-2-enoyl-[acp] + H2O (R04954, EC 4.2.1.59). Catalysed by 3-hydroxyacyl-[acyl-carrier protein] dehydratase / trans-2-decenoyl-[acyl-carrier protein] isomerase: fabA; 3-hydroxyacyl-[acyl-carrier-protein] dehydratase: fabZ.
8. trans-Hex-2-enoyl-[acp] => Hexanoyl-[acp]. Hexanoyl-[acp] + NAD+ <=> trans-Hex-2-enoyl-[acp] + NADH + H+ (R04955, EC 1.3.1.9). Catalysed by enoyl-[acyl-carrier protein] reductase / trans-2-enoyl-CoA reductase (NAD+): O2T12_11445.
9. Hexanoyl-[acp] + Malonyl-[acyl-carrier protein] => 3-Oxooctanoyl-[acp]. Hexanoyl-[acp] + Malonyl-[acyl-carrier protein] <=> 3-Oxooctanoyl-[acp] + CO2 + Acyl-carrier protein (R04957, EC 2.3.1.179, 2.3.1.41). Catalysed by 3-oxoacyl-[acyl-carrier-protein] synthase I: fabB; 3-oxoacyl-[acyl-carrier-protein] synthase II: fabF.
10. 3-Oxooctanoyl-[acp] => (3R)-3-Hydroxyoctanoyl-[acyl-carrier protein]. (3R)-3-Hydroxyoctanoyl-[acyl-carrier protein] + NADP+ <=> 3-Oxooctanoyl-[acp] + NADPH + H+ (R04536, EC 1.1.1.100). Catalysed by 3-oxoacyl-[acyl-carrier protein] reductase: O2T12_05960, fabG, O2T12_20185.
11. (3R)-3-Hydroxyoctanoyl-[acyl-carrier protein] => trans-Oct-2-enoyl-[acp]. (3R)-3-Hydroxyoctanoyl-[acyl-carrier protein] <=> trans-Oct-2-enoyl-[acp] + H2O (R04537, EC 4.2.1.59). Catalysed by 3-hydroxyacyl-[acyl-carrier protein] dehydratase / trans-2-decenoyl-[acyl-carrier protein] isomerase: fabA; 3-hydroxyacyl-[acyl-carrier-protein] dehydratase: fabZ.
12. trans-Oct-2-enoyl-[acp] => Octanoyl-[acp]. Octanoyl-[acp] + NAD+ <=> trans-Oct-2-enoyl-[acp] + NADH + H+ (R04958, EC 1.3.1.9). Catalysed by enoyl-[acyl-carrier protein] reductase / trans-2-enoyl-CoA reductase (NAD+): O2T12_11445.
13. Octanoyl-[acp] + Malonyl-[acyl-carrier protein] => 3-Oxodecanoyl-[acp]. Octanoyl-[acp] + Malonyl-[acyl-carrier protein] <=> 3-Oxodecanoyl-[acp] + CO2 + Acyl-carrier protein (R04960, EC 2.3.1.179, 2.3.1.41). Catalysed by 3-oxoacyl-[acyl-carrier-protein] synthase I: fabB; 3-oxoacyl-[acyl-carrier-protein] synthase II: fabF.
14. 3-Oxodecanoyl-[acp] => (3R)-3-Hydroxydecanoyl-[acyl-carrier protein]. (3R)-3-Hydroxydecanoyl-[acyl-carrier protein] + NADP+ <=> 3-Oxodecanoyl-[acp] + NADPH (R04534, EC 1.1.1.100). Catalysed by 3-oxoacyl-[acyl-carrier protein] reductase: O2T12_05960, fabG, O2T12_20185.
15. (3R)-3-Hydroxydecanoyl-[acyl-carrier protein] => trans-Dec-2-enoyl-[acp]. (3R)-3-Hydroxydecanoyl-[acyl-carrier protein] <=> trans-Dec-2-enoyl-[acp] + H2O (R04535, EC 4.2.1.59). Catalysed by 3-hydroxyacyl-[acyl-carrier protein] dehydratase / trans-2-decenoyl-[acyl-carrier protein] isomerase: fabA; 3-hydroxyacyl-[acyl-carrier-protein] dehydratase: fabZ.
16. trans-Dec-2-enoyl-[acp] => Decanoyl-[acp]. Decanoyl-[acp] + NAD+ <=> trans-Dec-2-enoyl-[acp] + NADH + H+ (R04961, EC 1.3.1.9). Catalysed by enoyl-[acyl-carrier protein] reductase / trans-2-enoyl-CoA reductase (NAD+): O2T12_11445.
17. Decanoyl-[acp] + Malonyl-[acyl-carrier protein] => 3-Oxododecanoyl-[acp]. Decanoyl-[acp] + Malonyl-[acyl-carrier protein] <=> 3-Oxododecanoyl-[acp] + CO2 + Acyl-carrier protein (R04963, EC 2.3.1.179, 2.3.1.41). Catalysed by 3-oxoacyl-[acyl-carrier-protein] synthase I: fabB; 3-oxoacyl-[acyl-carrier-protein] synthase II: fabF.
18. 3-Oxododecanoyl-[acp] => (3R)-3-Hydroxydodecanoyl-[acyl-carrier protein]. (3R)-3-Hydroxydodecanoyl-[acyl-carrier protein] + NADP+ <=> 3-Oxododecanoyl-[acp] + NADPH + H+ (R04964, EC 1.1.1.100). Catalysed by 3-oxoacyl-[acyl-carrier protein] reductase: O2T12_05960, fabG, O2T12_20185.
19. (3R)-3-Hydroxydodecanoyl-[acyl-carrier protein] => trans-Dodec-2-enoyl-[acp]. (3R)-3-Hydroxydodecanoyl-[acyl-carrier protein] <=> trans-Dodec-2-enoyl-[acp] + H2O (R04965, EC 4.2.1.59). Catalysed by 3-hydroxyacyl-[acyl-carrier protein] dehydratase / trans-2-decenoyl-[acyl-carrier protein] isomerase: fabA; 3-hydroxyacyl-[acyl-carrier-protein] dehydratase: fabZ.
20. trans-Dodec-2-enoyl-[acp] => Dodecanoyl-[acyl-carrier protein]. Dodecanoyl-[acyl-carrier protein] + NAD+ <=> trans-Dodec-2-enoyl-[acp] + NADH + H+ (R04724, EC 1.3.1.9). Catalysed by enoyl-[acyl-carrier protein] reductase / trans-2-enoyl-CoA reductase (NAD+): O2T12_11445.
21. Dodecanoyl-[acyl-carrier protein] + Malonyl-[acyl-carrier protein] => 3-Oxotetradecanoyl-[acp]. Dodecanoyl-[acyl-carrier protein] + Malonyl-[acyl-carrier protein] <=> 3-Oxotetradecanoyl-[acp] + CO2 + Acyl-carrier protein (R04726, EC 2.3.1.179, 2.3.1.41). Catalysed by 3-oxoacyl-[acyl-carrier-protein] synthase I: fabB; 3-oxoacyl-[acyl-carrier-protein] synthase II: fabF.
22. 3-Oxotetradecanoyl-[acp] => (3R)-3-Hydroxytetradecanoyl-[acyl-carrier protein]. (3R)-3-Hydroxytetradecanoyl-[acyl-carrier protein] + NADP+ <=> 3-Oxotetradecanoyl-[acp] + NADPH + H+ (R04566, EC 1.1.1.100). Catalysed by 3-oxoacyl-[acyl-carrier protein] reductase: O2T12_05960, fabG, O2T12_20185.
23. (3R)-3-Hydroxytetradecanoyl-[acyl-carrier protein] => trans-Tetradec-2-enoyl-[acp]. (3R)-3-Hydroxytetradecanoyl-[acyl-carrier protein] <=> trans-Tetradec-2-enoyl-[acp] + H2O (R04568, EC 4.2.1.59). Catalysed by 3-hydroxyacyl-[acyl-carrier protein] dehydratase / trans-2-decenoyl-[acyl-carrier protein] isomerase: fabA; 3-hydroxyacyl-[acyl-carrier-protein] dehydratase: fabZ.
24. trans-Tetradec-2-enoyl-[acp] => Tetradecanoyl-[acp]. Tetradecanoyl-[acp] + NAD+ <=> trans-Tetradec-2-enoyl-[acp] + NADH + H+ (R04966, EC 1.3.1.9). Catalysed by enoyl-[acyl-carrier protein] reductase / trans-2-enoyl-CoA reductase (NAD+): O2T12_11445.
25. Tetradecanoyl-[acp] + Malonyl-[acyl-carrier protein] => 3-Oxohexadecanoyl-[acp]. Tetradecanoyl-[acp] + Malonyl-[acyl-carrier protein] <=> 3-Oxohexadecanoyl-[acp] + CO2 + Acyl-carrier protein (R04968, EC 2.3.1.179, 2.3.1.41). Catalysed by 3-oxoacyl-[acyl-carrier-protein] synthase I: fabB; 3-oxoacyl-[acyl-carrier-protein] synthase II: fabF.
26. 3-Oxohexadecanoyl-[acp] => (3R)-3-Hydroxypalmitoyl-[acyl-carrier protein]. (3R)-3-Hydroxypalmitoyl-[acyl-carrier protein] + NADP+ <=> 3-Oxohexadecanoyl-[acp] + NADPH + H+ (R04543, EC 1.1.1.100). Catalysed by 3-oxoacyl-[acyl-carrier protein] reductase: O2T12_05960, fabG, O2T12_20185.
27. (3R)-3-Hydroxypalmitoyl-[acyl-carrier protein] => trans-Hexadec-2-enoyl-[acp]. (3R)-3-Hydroxypalmitoyl-[acyl-carrier protein] <=> trans-Hexadec-2-enoyl-[acp] + H2O (R04544, EC 4.2.1.59). Catalysed by 3-hydroxyacyl-[acyl-carrier protein] dehydratase / trans-2-decenoyl-[acyl-carrier protein] isomerase: fabA; 3-hydroxyacyl-[acyl-carrier-protein] dehydratase: fabZ.
28. trans-Hexadec-2-enoyl-[acp] => Hexadecanoyl-[acp]. Hexadecanoyl-[acp] + NAD+ <=> trans-Hexadec-2-enoyl-[acp] + NADH + H+ (R04969, EC 1.3.1.9). Catalysed by enoyl-[acyl-carrier protein] reductase / trans-2-enoyl-CoA reductase (NAD+): O2T12_11445.

beta-Oxidation (module M00087, complete in this genome)
1. Palmitoyl-CoA => trans-Hexadec-2-enoyl-CoA. Palmitoyl-CoA + FAD <=> trans-Hexadec-2-enoyl-CoA + FADH2 (R01279, EC 1.3.8.7). Catalysed by acyl-CoA dehydrogenase: O2T12_04120.
2. trans-Hexadec-2-enoyl-CoA <=> (S)-3-Hydroxyhexadecanoyl-CoA. (S)-3-Hydroxyhexadecanoyl-CoA <=> trans-Hexadec-2-enoyl-CoA + H2O (R04738, EC 4.2.1.17). Catalysed by 3-hydroxyacyl-CoA dehydrogenase / enoyl-CoA hydratase / 3-hydroxybutyryl-CoA epimerase / enoyl-CoA isomerase: fadB (O2T12_12680).
3. (S)-3-Hydroxyhexadecanoyl-CoA <=> 3-Oxopalmitoyl-CoA. (S)-3-Hydroxyhexadecanoyl-CoA + NAD+ <=> 3-Oxopalmitoyl-CoA + NADH + H+ (R04737, EC 1.1.1.35). Catalysed by 3-hydroxyacyl-CoA dehydrogenase / enoyl-CoA hydratase / 3-hydroxybutyryl-CoA epimerase / enoyl-CoA isomerase: fadB; 3-hydroxyacyl-CoA dehydrogenase: O2T12_18430.
4. 3-Oxopalmitoyl-CoA <=> Tetradecanoyl-CoA + Acetyl-CoA. Tetradecanoyl-CoA + Acetyl-CoA <=> CoA + 3-Oxopalmitoyl-CoA (R03991, EC 2.3.1.16). Catalysed by acetyl-CoA acyltransferase: fadA (O2T12_12685).
5. Tetradecanoyl-CoA => trans-Tetradec-2-enoyl-CoA. Tetradecanoyl-CoA + FAD <=> trans-Tetradec-2-enoyl-CoA + FADH2 (R03990, EC 1.3.8.7). Catalysed by acyl-CoA dehydrogenase: O2T12_04120.
6. trans-Tetradec-2-enoyl-CoA <=> (S)-3-Hydroxytetradecanoyl-CoA. (S)-3-Hydroxytetradecanoyl-CoA <=> trans-Tetradec-2-enoyl-CoA + H2O (R04740, EC 4.2.1.17). Catalysed by 3-hydroxyacyl-CoA dehydrogenase / enoyl-CoA hydratase / 3-hydroxybutyryl-CoA epimerase / enoyl-CoA isomerase: fadB.
7. (S)-3-Hydroxytetradecanoyl-CoA <=> 3-Oxotetradecanoyl-CoA. (S)-3-Hydroxytetradecanoyl-CoA + NAD+ <=> 3-Oxotetradecanoyl-CoA + NADH (R04739, EC 1.1.1.35). Catalysed by 3-hydroxyacyl-CoA dehydrogenase / enoyl-CoA hydratase / 3-hydroxybutyryl-CoA epimerase / enoyl-CoA isomerase: fadB; 3-hydroxyacyl-CoA dehydrogenase: O2T12_18430.
8. 3-Oxotetradecanoyl-CoA <=> Lauroyl-CoA + Acetyl-CoA. Lauroyl-CoA + Acetyl-CoA <=> CoA + 3-Oxotetradecanoyl-CoA (R03858, EC 2.3.1.16). Catalysed by acetyl-CoA acyltransferase: fadA.
9. Lauroyl-CoA => 2-trans-Dodecenoyl-CoA. Lauroyl-CoA + FAD <=> 2-trans-Dodecenoyl-CoA + FADH2 (R03857, EC 1.3.8.7). Catalysed by acyl-CoA dehydrogenase: O2T12_04120.
10. 2-trans-Dodecenoyl-CoA <=> (S)-3-Hydroxydodecanoyl-CoA. (S)-3-Hydroxydodecanoyl-CoA <=> 2-trans-Dodecenoyl-CoA + H2O (R04170, EC 4.2.1.17). Catalysed by 3-hydroxyacyl-CoA dehydrogenase / enoyl-CoA hydratase / 3-hydroxybutyryl-CoA epimerase / enoyl-CoA isomerase: fadB.
11. (S)-3-Hydroxydodecanoyl-CoA <=> 3-Oxododecanoyl-CoA. (S)-3-Hydroxydodecanoyl-CoA + NAD+ <=> 3-Oxododecanoyl-CoA + NADH + H+ (R04741, EC 1.1.1.35). Catalysed by 3-hydroxyacyl-CoA dehydrogenase / enoyl-CoA hydratase / 3-hydroxybutyryl-CoA epimerase / enoyl-CoA isomerase: fadB; 3-hydroxyacyl-CoA dehydrogenase: O2T12_18430.
12. 3-Oxododecanoyl-CoA <=> Decanoyl-CoA + Acetyl-CoA. Decanoyl-CoA + Acetyl-CoA <=> CoA + 3-Oxododecanoyl-CoA (R04742, EC 2.3.1.16). Catalysed by acetyl-CoA acyltransferase: fadA.
13. Decanoyl-CoA => trans-Dec-2-enoyl-CoA. Decanoyl-CoA + FAD <=> trans-Dec-2-enoyl-CoA + FADH2 (R04754, EC 1.3.8.7). Catalysed by acyl-CoA dehydrogenase: O2T12_04120.
14. trans-Dec-2-enoyl-CoA <=> (S)-Hydroxydecanoyl-CoA. (S)-Hydroxydecanoyl-CoA <=> trans-Dec-2-enoyl-CoA + H2O (R04744, EC 4.2.1.17). Catalysed by 3-hydroxyacyl-CoA dehydrogenase / enoyl-CoA hydratase / 3-hydroxybutyryl-CoA epimerase / enoyl-CoA isomerase: fadB.
15. (S)-Hydroxydecanoyl-CoA <=> 3-Oxodecanoyl-CoA. (S)-Hydroxydecanoyl-CoA + NAD+ <=> 3-Oxodecanoyl-CoA + NADH + H+ (R04743, EC 1.1.1.35). Catalysed by 3-hydroxyacyl-CoA dehydrogenase: O2T12_18430.
16. 3-Oxodecanoyl-CoA <=> Octanoyl-CoA + Acetyl-CoA. Octanoyl-CoA + Acetyl-CoA <=> CoA + 3-Oxodecanoyl-CoA (R03778, EC 2.3.1.16). Catalysed by acetyl-CoA acyltransferase: fadA.
17. Octanoyl-CoA => trans-Oct-2-enoyl-CoA. Octanoyl-CoA + FAD <=> trans-Oct-2-enoyl-CoA + FADH2 (R03777, EC 1.3.8.7). Catalysed by acyl-CoA dehydrogenase: O2T12_04120.
18. trans-Oct-2-enoyl-CoA <=> (S)-3-Hydroxyoctanoyl-CoA. (S)-3-Hydroxyoctanoyl-CoA <=> trans-Oct-2-enoyl-CoA + H2O (R04746, EC 4.2.1.17). Catalysed by 3-hydroxyacyl-CoA dehydrogenase / enoyl-CoA hydratase / 3-hydroxybutyryl-CoA epimerase / enoyl-CoA isomerase: fadB.
19. (S)-3-Hydroxyoctanoyl-CoA <=> 3-Oxooctanoyl-CoA. (S)-3-Hydroxyoctanoyl-CoA + NAD+ <=> 3-Oxooctanoyl-CoA + NADH + H+ (R04745, EC 1.1.1.35). Catalysed by 3-hydroxyacyl-CoA dehydrogenase / enoyl-CoA hydratase / 3-hydroxybutyryl-CoA epimerase / enoyl-CoA isomerase: fadB; 3-hydroxyacyl-CoA dehydrogenase: O2T12_18430.
20. 3-Oxooctanoyl-CoA <=> Hexanoyl-CoA + Acetyl-CoA. Hexanoyl-CoA + Acetyl-CoA <=> CoA + 3-Oxooctanoyl-CoA (R04747, EC 2.3.1.16). Catalysed by acetyl-CoA acyltransferase: fadA.
21. Hexanoyl-CoA => trans-Hex-2-enoyl-CoA. Hexanoyl-CoA + FAD <=> trans-Hex-2-enoyl-CoA + FADH2 (R04751, EC 1.3.8.7). Catalysed by acyl-CoA dehydrogenase: O2T12_04120.
22. trans-Hex-2-enoyl-CoA <=> (S)-Hydroxyhexanoyl-CoA. (S)-Hydroxyhexanoyl-CoA <=> trans-Hex-2-enoyl-CoA + H2O (R04749, EC 4.2.1.17). Catalysed by 3-hydroxyacyl-CoA dehydrogenase / enoyl-CoA hydratase / 3-hydroxybutyryl-CoA epimerase / enoyl-CoA isomerase: fadB.
23. (S)-Hydroxyhexanoyl-CoA <=> 3-Oxohexanoyl-CoA. (S)-Hydroxyhexanoyl-CoA + NAD+ <=> 3-Oxohexanoyl-CoA + NADH + H+ (R04748, EC 1.1.1.35). Catalysed by 3-hydroxyacyl-CoA dehydrogenase / enoyl-CoA hydratase / 3-hydroxybutyryl-CoA epimerase / enoyl-CoA isomerase: fadB; 3-hydroxyacyl-CoA dehydrogenase: O2T12_18430.
24. 3-Oxohexanoyl-CoA <=> Butanoyl-CoA + Acetyl-CoA. Acetyl-CoA + Butanoyl-CoA <=> CoA + 3-Oxohexanoyl-CoA (R01177, EC 2.3.1.16, 2.3.1.9). Catalysed by acetyl-CoA C-acetyltransferase: O2T12_11455; acetyl-CoA acyltransferase: fadA.
25. Butanoyl-CoA <=> Crotonoyl-CoA. Butanoyl-CoA + FAD <=> FADH2 + Crotonoyl-CoA (R01175, EC 1.3.8.7). Catalysed by acyl-CoA dehydrogenase: O2T12_04120.
26. Crotonoyl-CoA <=> (S)-3-Hydroxybutanoyl-CoA. (S)-3-Hydroxybutanoyl-CoA <=> Crotonoyl-CoA + H2O (R03026, EC 4.2.1.17). Catalysed by 3-hydroxyacyl-CoA dehydrogenase / enoyl-CoA hydratase / 3-hydroxybutyryl-CoA epimerase / enoyl-CoA isomerase: fadB.
27. (S)-3-Hydroxybutanoyl-CoA <=> Acetoacetyl-CoA. (S)-3-Hydroxybutanoyl-CoA + NAD+ <=> Acetoacetyl-CoA + NADH + H+ (R01975, EC 1.1.1.35). Catalysed by 3-hydroxyacyl-CoA dehydrogenase / enoyl-CoA hydratase / 3-hydroxybutyryl-CoA epimerase / enoyl-CoA isomerase: fadB; 3-hydroxyacyl-CoA dehydrogenase: O2T12_18430.
28. Acetoacetyl-CoA <=> Acetyl-CoA. 2 Acetyl-CoA <=> CoA + Acetoacetyl-CoA (R00238, EC 2.3.1.16, 2.3.1.9). Catalysed by acetyl-CoA C-acetyltransferase: O2T12_11455; acetyl-CoA acyltransferase: fadA.

Fatty acid biosynthesis, initiation (module M00082, partly present)
1. Acetyl-CoA => Malonyl-CoA. ATP + Acetyl-CoA + HCO3- <=> ADP + Orthophosphate + Malonyl-CoA (R00742, EC 6.4.1.2). Catalysed by acetyl-CoA carboxylase, biotin carboxylase subunit: accC (O2T12_07695); acetyl-CoA carboxylase carboxyl transferase subunit alpha: accA (O2T12_12195); acetyl-CoA carboxylase biotin carboxyl carrier protein: accB (O2T12_07700).
2. Malonyl-CoA => Malonyl-[acyl-carrier protein]. Malonyl-CoA + Acyl-carrier protein <=> CoA + Malonyl-[acyl-carrier protein] (R01626, EC 2.3.1.39). Catalysed by [acyl-carrier-protein] S-malonyltransferase: fabD (O2T12_09650).
3. From the substrate of step 1: Acetyl-CoA => Acetyl-[acyl-carrier protein]. Reaction R01624.
4. Acetyl-[acyl-carrier protein] + Malonyl-[acyl-carrier protein] => Acetoacetyl-[acp]. Reaction R04355 (fabB, fabF), as in step 1 of module M00083.
Alternative to steps 3-4: Acetyl-CoA + Malonyl-[acyl-carrier protein] => Acetoacetyl-[acp]. Acetyl-CoA + Malonyl-[acyl-carrier protein] <=> Acetoacetyl-[acp] + CoA + CO2 (R10707, EC 2.3.1.180). Catalysed by 3-oxoacyl-[acyl-carrier-protein] synthase III: O2T12_09120; acetoacetyl-[acyl-carrier protein] synthase: O2T12_12855.

Further reactions
Hexadecanoic acid => Palmitoyl-CoA. ATP + Hexadecanoic acid + CoA <=> AMP + Palmitoyl-CoA + Diphosphate (R01280, EC 6.2.1.3). Catalysed by long-chain-fatty-acid---CoA ligase: O2T12_10930, O2T12_16025, O2T12_17060, O2T12_18460, O2T12_21015.
Hexadecanoyl-[acp] => 3-Oxostearoyl-[acp]. Hexadecanoyl-[acp] + Malonyl-[acyl-carrier protein] <=> 3-Oxostearoyl-[acp] + Acyl-carrier protein + CO2 (R07762, EC 2.3.1.179, 2.3.1.41). Catalysed by 3-oxoacyl-[acyl-carrier-protein] synthase I: fabB; 3-oxoacyl-[acyl-carrier-protein] synthase II: fabF.
3-Oxostearoyl-[acp] => (3R)-3-Hydroxyoctadecanoyl-[acyl-carrier protein]. 3-Oxostearoyl-[acp] + NADPH + H+ <=> (3R)-3-Hydroxyoctadecanoyl-[acyl-carrier protein] + NADP+ (R07763, EC 1.1.1.100). Catalysed by 3-oxoacyl-[acyl-carrier protein] reductase: O2T12_05960, fabG, O2T12_20185.
(3R)-3-Hydroxyoctadecanoyl-[acyl-carrier protein] => (2E)-Octadecenoyl-[acp]. (3R)-3-Hydroxyoctadecanoyl-[acyl-carrier protein] <=> (2E)-Octadecenoyl-[acp] + H2O (R07764, EC 2.3.1.-, 4.2.1.-). Catalysed by 3-hydroxyacyl-[acyl-carrier-protein] dehydratase: fabZ.

Modules complete in this genome
beta-Oxidation, acyl-CoA synthesis (M00086)
Fatty acid biosynthesis, elongation (M00083)
beta-Oxidation (M00087)
